# Biosynthesis of secondary metabolites - Candidatus Mycosynbacter amalyticus
KEGG pathway mama01110
Organism: Candidatus Mycosynbacter amalyticus (Prokaryotes > Bacteria > Bacteria incertae sedis > Mycosynbacter)
Genes are placed on KEGG's reference pathway by orthology. The organism may not use every step.
Only part of this genome's gene assignments is listed here.
Class: Pathway map

[dTDP-L-Rha biosynthesis, Glc-1P => dTDP-L-Rha (module M00793, complete in this genome)]
1. D-Glucose 1-phosphate <=> dTDP-glucose. dTTP + D-Glucose 1-phosphate <=> Diphosphate + dTDP-glucose (R02328, EC 2.7.7.24). Catalysed by glucose-1-phosphate thymidylyltransferase: rfbA (GII36_05750).
2. dTDP-glucose <=> dTDP-4-oxo-6-deoxy-D-glucose. dTDP-glucose <=> dTDP-4-oxo-6-deoxy-D-glucose + H2O (R06513, EC 4.2.1.46). Catalysed by dTDP-glucose 4,6-dehydratase: rfbB (GII36_05705).
3. dTDP-4-oxo-6-deoxy-D-glucose <=> dTDP-4-dehydro-beta-L-rhamnose. Reaction R06514.
4. dTDP-4-dehydro-beta-L-rhamnose <=> dTDP-L-rhamnose. Reaction R02777.

[Further reactions]
* Glycine <=> L-Serine. 5,10-Methylenetetrahydrofolate + Glycine + H2O <=> Tetrahydrofolate + L-Serine (R00945, EC 2.1.2.1). Catalysed by glycine hydroxymethyltransferase: GII36_04650.
* trans,trans-Farnesyl diphosphate <=> di-trans,poly-cis-Undecaprenyl diphosphate. trans,trans-Farnesyl diphosphate + 8 Isopentenyl diphosphate <=> di-trans,poly-cis-Undecaprenyl diphosphate + 8 Diphosphate (R06447, EC 2.5.1.31). Catalysed by undecaprenyl diphosphate synthase: uppS (GII36_01520).
* Pyruvate <=> Phosphoenolpyruvate. ATP + Pyruvate <=> ADP + Phosphoenolpyruvate (R00200, EC 2.7.1.40). Catalysed by pyruvate kinase: pyk (GII36_04505).
* 3-Phospho-D-glycerate <=> 3-Phospho-D-glyceroyl phosphate. ATP + 3-Phospho-D-glycerate <=> ADP + 3-Phospho-D-glyceroyl phosphate (R01512, EC 2.7.2.3). Catalysed by phosphoglycerate kinase: pgk (GII36_04500).
* ADP <=> ATP. ATP + NDP <=> ADP + Nucleoside triphosphate (R00331, EC 2.7.4.6). Catalysed by nucleoside-diphosphate kinase: GII36_00990.
* D-Glyceraldehyde 3-phosphate <=> 3-Phospho-D-glyceroyl phosphate. D-Glyceraldehyde 3-phosphate + Orthophosphate + NAD+ <=> 3-Phospho-D-glyceroyl phosphate + NADH + H+ (R01061, EC 1.2.1.12). Catalysed by glyceraldehyde 3-phosphate dehydrogenase (phosphorylating): gap (GII36_03685).
* D-Glyceraldehyde 3-phosphate + D-Fructose 6-phosphate <=> D-Erythrose 4-phosphate + D-Xylulose 5-phosphate. D-Fructose 6-phosphate + D-Glyceraldehyde 3-phosphate <=> D-Erythrose 4-phosphate + D-Xylulose 5-phosphate (R01067, EC 2.2.1.1). Catalysed by transketolase: GII36_03665.
* D-Glyceraldehyde 3-phosphate + Sedoheptulose 7-phosphate <=> D-Xylulose 5-phosphate + D-Ribose 5-phosphate. Sedoheptulose 7-phosphate + D-Glyceraldehyde 3-phosphate <=> D-Ribose 5-phosphate + D-Xylulose 5-phosphate (R01641, EC 2.2.1.1). Catalysed by transketolase: GII36_03665.
* Starch <=> Maltose + Dextrin. Starch <=> Dextrin + Maltose (R02112, EC 3.2.1.1). Catalysed by alpha-amylase: GII36_02930.
* Maltodextrin <=> Maltose. Maltodextrin + H2O <=> Maltose (R11262, EC 3.2.1.1). Catalysed by alpha-amylase: GII36_02930.
* alpha,alpha-Trehalose <=> D-Glucose. alpha,alpha-Trehalose + H2O <=> 2 D-Glucose (R00010, EC 3.2.1.28). Catalysed by alpha,alpha-trehalase: treF (GII36_04025).
* Succinate <=> Succinyl-CoA. ATP + Succinate + CoA <=> ADP + Orthophosphate + Succinyl-CoA (R00405, EC 6.2.1.5). Catalysed by succinyl-CoA synthetase alpha subunit: sucD (GII36_05840).
* Aminofructose 6-phosphate <=> Iminoerythrose 4-phosphate. Aminofructose 6-phosphate + D-Ribose 5-phosphate <=> Iminoerythrose 4-phosphate + Sedoheptulose 7-phosphate (R06590, EC 2.2.1.1). Catalysed by transketolase: GII36_03665.

[Modules complete in this genome]
* dTDP-L-Rha biosynthesis, Glc-1P => dTDP-L-Rha (M00793)
